Pyrimidine synthesis in Caldibacillus thermoamylovorans
Subsystem of Bacillus_thermoamylovorans (opencobra/cobratoolbox), a genome-scale metabolic model of Caldibacillus thermoamylovorans. It holds 24 reactions and 15 genes.

reaction | equation | compartment | EC | gene rule | PMID
CBPS: carbamoyl-phosphate synthase (glutamine-hydrolysing) | H2O + 2 ATP + L-glutamine + Bicarbonate => 2 H+ + L-glutamate(1-) + 2 ADP + phosphate + Carbamoyl phosphate | cytosol | 6.3.5.5 | g.239847.CDS.3200 | -
ASPCT: aspartate carbamoyltransferase | Carbamoyl phosphate + L-aspartate(1-) => H+ + phosphate + N-Carbamoyl-L-aspartate | cytosol | 2.1.3.2 | g.239847.CDS.1129 | -
DHORTS: dihydroorotase | H2O + (S)-dihydroorotate <=> H+ + N-Carbamoyl-L-aspartate | cytosol | 3.5.2.3 | g.239847.CDS.1753 | -
CTPS2: CTP synthase (glutamine) | H2O + ATP + L-glutamine + UTP => 2 H+ + L-glutamate(1-) + ADP + phosphate + CTP | cytosol | 6.3.4.2 | g.239847.CDS.3200 or g.239847.CDS.888 | -
DHORD2: dihydoorotic acid dehydrogenase (quinone8) | Ubiquinone-8 + (S)-dihydroorotate => Ubiquinol-8 + Orotate | cytosol | - | g.239847.CDS.1355 and g.239847.CDS.1723 | -
OROTPT: Orotidine-5'-phosphate pyrophosphate phosphoribosyltransferase | 5-Phospho-alpha-D-ribose 1-diphosphate + Orotate => Diphosphate + Orotidine 5'-phosphate | cytosol | - | g.239847.CDS.1175 or g.239847.CDS.251 | -
OMPDC: orotidine-5'-phosphate decarboxylase | H+ + Orotidine 5'-phosphate => CO2 + UMP | cytosol | 4.1.1.23 | g.239847.CDS.1489 | -
DHORD5: dihydroorotic acid (menaquinone-8) | Menaquinone 8 + (S)-dihydroorotate => Menaquinol 8 + Orotate | cytosol | - | g.239847.CDS.1355 and g.239847.CDS.1723 | -
TMDK2: thymidine kinase GTPThymidine | GTP + Thymidine => H+ + GDP + dTMP | cytosol | - | - | -
URIK1: uridine kinase (ATP:Uridine) | ATP + Uridine => H+ + ADP + UMP | cytosol | 2.7.1.213, 2.7.1.48 | g.239847.CDS.2053 | -
URIK10: cytidine kinase (dCTP:Cytidine) | Cytidine + dCTP => H+ + CMP + dCDP | cytosol | - | g.239847.CDS.2053 | -
URIK11: cytidine kinase (dUTP:Cytidine) | Cytidine + dUTP => H+ + CMP + dUDP | cytosol | - | g.239847.CDS.2053 | -
URIK12: cytidine kinase (dATP:Cytidine) | Cytidine + dATP => H+ + CMP + dADP | cytosol | - | g.239847.CDS.2053 | -
URIK13: cytidine kinase (dGTP:Cytidine) | Cytidine + dGTP => H+ + CMP + dGDP | cytosol | - | g.239847.CDS.2053 | -
URIK14: cytidine kinase (dTTP:Cytidine) | Cytidine + dTTP => H+ + CMP + dTDP | cytosol | - | g.239847.CDS.2053 | -
URIK2: uridine kinase (GTP:Uridine) | GTP + Uridine => H+ + UMP + GDP | cytosol | 2.7.1.48 | g.239847.CDS.2053 | -
URIK3: Uridine kinase (ITP:Uridine) | Uridine + ITP(3-) => H+ + UMP + IDP(3-) | cytosol | 2.7.1.48 | g.239847.CDS.2053 | -
URIK4: uridine kinase (UTP:Uridine) | UTP + Uridine => H+ + UMP + UDP | cytosol | - | g.239847.CDS.2053 | -
URIK5: uridine kinase (dCTP:Uridine) | Uridine + dCTP => H+ + UMP + dCDP | cytosol | - | g.239847.CDS.2053 | -
URIK6: uridine kinase (dUTP:Uridine) | Uridine + dUTP => H+ + UMP + dUDP | cytosol | - | g.239847.CDS.2053 | -
URIK7: uridine kinase (dATP:Uridine) | Uridine + dATP => H+ + UMP + dADP | cytosol | - | g.239847.CDS.2053 | -
URIK8: uridine kinase (dGTP:Uridine) | Uridine + dGTP => H+ + UMP + dGDP | cytosol | - | g.239847.CDS.2053 | -
URIK9: uridine kinase (dTTP:Uridine) | Uridine + dTTP => H+ + UMP + dTDP | cytosol | - | g.239847.CDS.2053 | -
YUMPS: yUMP synthetase | alpha-D-Ribose 5-phosphate + uracil <=> H2O + Pseudouridine 5-phosphate | cytosol | - | (g.239847.CDS.1930 and g.239847.CDS.8) or unknown genes and g.239847.CDS.2823 and g.239847.CDS.1101 and g.239847.CDS.2952) | -

Genes: g.239847.CDS.1129, g.239847.CDS.3200, g.239847.CDS.888, g.239847.CDS.1355, g.239847.CDS.1723, g.239847.CDS.1753, g.239847.CDS.1489, g.239847.CDS.1175, g.239847.CDS.251, g.239847.CDS.2053, g.239847.CDS.1930, g.239847.CDS.8, g.239847.CDS.2823, g.239847.CDS.1101, g.239847.CDS.2952